Valine, leucine and isoleucine degradation in an organism or community that the file does not name
Subsystem of Zea_mays_SEED_model (pascalschlaepferprivate/fba_model_tests), a genome-scale metabolic model of an organism or community that the file does not name. It holds 9 reactions.
The model file names no subsystems; reactions are grouped by the subsystem or pathway that their identifiers have in BiGG, VMH, KEGG or MetaCyc, so a group may be only a fragment of its pathway.

- 2-Oxoglutarate + L-Isoleucine <-> L-Glutamate + 3MOP in the cytosol_0. Isoleucine transaminase (EC 2.6.1.42), encoded by unknown gene.
- 2-Oxoglutarate + L-Leucine <-> L-Glutamate + 4MOP in the cytosol_0. branched chain amino acid transaminase (EC 2.6.1.42, 2.6.1.6, 2.6.1.67), encoded by unknown gene.
- 2-Oxoglutarate + L-Valine <-> L-Glutamate + 3-Methyl-2-oxobutanoate in the cytosol_0. Valine transaminase (EC 2.6.1.42, 2.6.1.6), encoded by unknown gene.
- 2-Oxoglutarate + L-Isoleucine <-> L-Glutamate + 3MOP in the stroma_0. Isoleucine transaminase d0 (EC 2.6.1.42), encoded by unknown gene.
- 2-Oxoglutarate + L-Leucine <-> L-Glutamate + 4MOP in the stroma_0. branched chain amino acid transaminase d0 (EC 2.6.1.42, 2.6.1.6, 2.6.1.67), encoded by unknown gene.
- 2-Oxoglutarate + L-Valine <-> L-Glutamate + 3-Methyl-2-oxobutanoate in the stroma_0. Valine transaminase d0 (EC 2.6.1.42, 2.6.1.6), encoded by unknown gene.
- 2-Oxoglutarate + L-Isoleucine <-> L-Glutamate + 3MOP in the mitochondria_0. Isoleucine transaminase m0 (EC 2.6.1.42), encoded by unknown gene.
- 2-Oxoglutarate + L-Leucine <-> L-Glutamate + 4MOP in the mitochondria_0. branched chain amino acid transaminase m0 (EC 2.6.1.42, 2.6.1.6, 2.6.1.67), encoded by unknown gene.
- 2-Oxoglutarate + L-Valine <-> L-Glutamate + 3-Methyl-2-oxobutanoate in the mitochondria_0. Valine transaminase m0 (EC 2.6.1.42, 2.6.1.6), encoded by unknown gene.